Alanine and aspartate metabolism in Cutibacterium acnes HL059PA1
Subsystem of AGORA2 Cutibacterium acnes HL059PA1, a genome-scale metabolic model of Cutibacterium acnes HL059PA1, version 2.01. It holds 11 reactions and 13 genes.

1. Alanine Racemase (ALAR), EC 5.1.1.1
   L-alanine ⇌ D-alanine  (cytosol)
   Genes: 765091.3.1394.peg

2. D-alanine--D-alanine ligase (EC 6.3.2.4) (ALAALA)
   2 D-alanine + ATP → ADP + D-Alanyl-D-alanine + H+ + phosphate  (cytosol)

3. D-alanine aminotransferase (ALATA_D3)
   L-glutamate + Pyruvate ⇌ 2-Oxoglutarate + D-alanine  (cytosol)

4. Aspartate Transaminase (ASPTA), EC 2.6.1.1
   2-Oxoglutarate + L-aspartate ⇌ L-glutamate + Oxaloacetate  (cytosol)
   Genes: 765091.3.1236.peg or 765091.3.1237.peg

5. N-Acetyl-L-Aspartate Amidohydrolase (NACASPAH), EC 3.5.1.15
   N-acetyl-L-aspartate(2-) + H2O → Acetate + L-aspartate  (cytosol)
   Genes: WP_002515543.1 or HMPREF9589_RS05940

6. Argininosuccinate Synthase (ARGSS), EC 6.3.4.5
   L-aspartate + ATP + L-citrulline → AMP + N(omega)-(L-Arginino)succinate + H+ + Diphosphate  (cytosol)
   Genes: 765091.3.26_23.peg

7. Argininosuccinate Lyase (ARGSL), EC 4.3.2.1
   N(omega)-(L-Arginino)succinate ⇌ L-arginine + Fumarate  (cytosol)
   Genes: 765091.3.242_25.peg or 765091.3.736_26.peg

8. Asparagine Synthase (Glutamine-Hydrolysing) (ASNS1), EC 6.3.5.4
   L-aspartate + ATP + L-glutamine + H2O → AMP + L-asparagine + L-glutamate + H+ + Diphosphate  (cytosol)

9. L-Asparagine:hydroxylamine gamma-aspartyltransferase (HAGAT)
   L-asparagine + H+ + Hydroxylamine ⇌ L-Aspartylhydroxamate + Ammonium  (cytosol)
   Genes: WP_032496889.1 or WP_002516561.1

10. L-Asparagine Amidohydrolase / Cyanoamino Acid Metabolism / Nitrogen Metabolism Ec:3.5.1.1 Ec:3.5.1.38 (r0127)
   L-asparagine + H2O → L-aspartate + Ammonium  (cytosol)
   Genes: 765091.3.1837_16.peg

11. L-aspartase (ASPT), EC 4.3.1.1
   L-aspartate → Fumarate + Ammonium  (cytosol)
   Genes: WP_074323587.1 or HMPREF9589_RS03825

Genes: 765091.3.1394.peg, 765091.3.242_25.peg, 765091.3.736_26.peg, 765091.3.26_23.peg, WP_074323587.1, HMPREF9589_RS03825, 765091.3.1236.peg, 765091.3.1237.peg, WP_032496889.1, WP_002516561.1, WP_002515543.1, HMPREF9589_RS05940, 765091.3.1837_16.peg